Pathway: Degradation of aromatic compounds - Pullulanibacillus sp. KACC 23026
KEGG pathway puk01220
Organism: Pullulanibacillus sp. KACC 23026 (Prokaryotes > Bacteria > Bacilli > Pullulanibacillus)
Derived from the reference map by orthology, which does not show that the pathway is active here.
Class: Pathway map

[Reactions]
  2-Hydroxycyclohexane-1-carbonyl-CoA => 2-Oxocyclohexane-1-carbonyl-CoA. 2-Hydroxycyclohexane-1-carbonyl-CoA + NAD+ <=> 2-Oxocyclohexane-1-carbonyl-CoA + NADH + H+ (R05582, EC 1.1.1.-). Catalysed by 2-hydroxycyclohexanecarboxyl-CoA dehydrogenase: fabG (PU629_03350).
  Phenol => 4-Hydroxybenzoate. 4-Hydroxybenzoate <=> Phenol + CO2 (R01238, EC 4.1.1.61). Catalysed by vanillate/4-hydroxybenzoate decarboxylase subunit C: PU629_12785; flavin prenyltransferase: PU629_12790; vanillate/4-hydroxybenzoate decarboxylase subunit D: PU629_12780.
  4-Hydroxyphenylacetate => 3,4-Dihydroxyphenylacetate. 4-Hydroxyphenylacetate + Oxygen + NADH + H+ <=> 3,4-Dihydroxyphenylacetate + NAD+ + H2O (R02698, EC 1.14.14.9). Catalysed by 4-hydroxyphenylacetate 3-monooxygenase: hpaB (PU629_11785).
  1-Hydroxymethylnaphthalene => 1-Naphthaldehyde. 1-Hydroxymethylnaphthalene + NAD+ <=> 1-Naphthaldehyde + NADH + H+ (R06917, EC 1.1.1.1). Catalysed by S-(hydroxymethyl)glutathione dehydrogenase / alcohol dehydrogenase: PU629_02500.
  (2-Naphthyl)methanol => 2-Naphthaldehyde. (2-Naphthyl)methanol + NAD+ <=> 2-Naphthaldehyde + NADH + H+ (R06927, EC 1.1.1.1). Catalysed by S-(hydroxymethyl)glutathione dehydrogenase / alcohol dehydrogenase: PU629_02500.
